One subsystem of 178339.10 (emmamglass/ProbioticsAndWomensHealth), a genome-scale metabolic model of Pauljensenia hongkongensis: 11 reactions and 8 genes.
The model file names no subsystems; reactions are grouped by the subsystem or pathway that their identifiers have in BiGG, VMH, KEGG or MetaCyc, so a group may be only a fragment of its pathway.
Gene identifiers with a prefix, such as soo:FBF35_06850, appear to be sequence matches in KEGG and can belong to other species.

1. Acetolactate Synthase, EC 2.2.1.6
   2 Pyruvate + H+ → ALCTT + CO2  (cytosol)
   Genes: soo:FBF35_06850 or soo:FBF35_06855

2. 2,3-Dihydroxy-3-Methylbutanoate:Nadp+ Oxidoreductase (Isomerizing), EC 1.1.1.86
   NADPH + H+ + ALCTT ⇌ 2,3-Dihydroxy-isovalerate + NADP  (cytosol)
   Genes: soo:FBF35_06845

3. ATP:pantothenate 4'-phosphotransferase, EC 2.7.1.33, 2.7.1.34
   Pantetheine + ATP ⇌ Phosphopantetheine + ADP + H+  (cytosol)
   Genes: amy:ADJ76_00545

4. Pantetheine-Phosphate Adenylyltransferase, EC 2.7.7.3
   Phosphopantetheine + ATP → Dephospho-CoA + PPi  (cytosol)
   Genes: soo:FBF35_06395

5. ATP:dephospho-CoA 3'-phosphotransferase, EC 2.7.1.24
   Dephospho-CoA + ATP → ADP + CoA + H+  (cytosol)

6. ATP:pantothenate 4'-phosphotransferase, EC 2.7.1.33
   ATP + PAN ⇌ 4-phosphopantothenate + ADP + H+  (cytosol)
   Genes: amy:ADJ76_00545

7. (R)-4'-Phosphopantothenate:L-Cysteine Ligase, EC 6.3.2.5
   4-phosphopantothenate + CTP + L-Cysteine → PPi + CMP + 2 H+ + (R)-4'-Phosphopantothenoyl-L-cysteine  (cytosol)
   Genes: soo:FBF35_05275

8. ATP:pantothenate 4'-phosphotransferase, EC 2.7.1.33
   N-Pantothenoylcysteine + ATP ⇌ (R)-4'-Phosphopantothenoyl-L-cysteine + ADP + H+  (cytosol)
   Genes: amy:ADJ76_00545

9. N-[(R)-4'-Phosphopantothenoyl]-L-cysteine carboxy-lyase, EC 4.1.1.36
   (R)-4'-Phosphopantothenoyl-L-cysteine + H+ → CO2 + Phosphopantetheine  (cytosol)
   Genes: soo:FBF35_05275

10. (R)-Pantoate:NADP+ 2-oxidoreductase, EC 1.1.1.169
   NADP + Pantoate ⇌ 2-Dehydropantoate + NADPH + H+  (cytosol)
   Genes: air:NCTC12972_00869

11. CoA:apo-[acyl-carrier-protein] pantetheinephosphotransferase, EC 2.7.8.-, 2.7.8.7
   apo-ACP + CoA ⇌ Adenosine 3-5-bisphosphate + ACP  (cytosol)
   Genes: paus:NCTC13651_00682

Genes: soo:FBF35_06850, soo:FBF35_06855, soo:FBF35_06395, amy:ADJ76_00545, soo:FBF35_05275, soo:FBF35_06845, air:NCTC12972_00869, paus:NCTC13651_00682

Subsystem: Pantothenate and CoA biosynthesis